A KEGG organism pathway
Organism: Lactobacillus johnsonii FI9785 (Prokaryotes > Bacteria > Bacilli > Lactobacillus)
Derived from the reference map by orthology, which does not show that the pathway is active here.

Reactions
* Succinate semialdehyde => Succinate. Succinate semialdehyde + NAD+ + H2O <=> Succinate + NADH + H+ (R00713, EC 1.2.1.16). Catalysed by succinate-semialdehyde dehydrogenase / glutarate-semialdehyde dehydrogenase: gabD (FI9785_1561).
* Succinate semialdehyde => Succinate. Succinate semialdehyde + NADP+ + H2O <=> Succinate + NADPH + H+ (R00714, EC 1.2.1.16, 1.2.1.79). Catalysed by succinate-semialdehyde dehydrogenase / glutarate-semialdehyde dehydrogenase: gabD.
* 3,4-Dihydroxyphenylethyleneglycol <=> 3,4-Dihydroxymandelaldehyde. 3,4-Dihydroxyphenylethyleneglycol + NAD+ <=> 3,4-Dihydroxymandelaldehyde + NADH + H+ (R04880, EC 1.1.1.1). Catalysed by acetaldehyde dehydrogenase / alcohol dehydrogenase: adhE (FI9785_1548).

Name of this pathway: Tyrosine metabolism - Lactobacillus johnsonii FI9785
KEGG pathway ljf00350
Class: Metabolism > Amino acid metabolism
